# D-Amino acid metabolism - Vibrio cholerae O1 2010EL-1786
KEGG pathway vce00470
Organism: Vibrio cholerae O1 2010EL-1786 (Prokaryotes > Bacteria > other Gammaproteobacteria > Vibrio)
The steps and any description are KEGG's general ones. This genome's genes are matched to them by orthology.
Class: Metabolism > Metabolism of other amino acids

Reactions
  L-Arginine <=> D-Arginine (R00567, EC 5.1.1.10). Catalysed by amino-acid racemase: alr (Vch1786_I0814).
  L-Alanine <=> D-Alanine (R00401, EC 5.1.1.1). Catalysed by alanine racemase: alr (Vch1786_I2675).
  D-Alanine => D-Alanyl-D-alanine. ATP + 2 D-Alanine <=> ADP + Orthophosphate + D-Alanyl-D-alanine (R01150, EC 6.3.2.4). Catalysed by D-alanine-D-alanine ligase: ddl (Vch1786_II0260).
  L-Glutamine <=> D-Glutamine (R00579, EC 5.1.1.10). Catalysed by amino-acid racemase: alr.
  D-Glutamine => D-Glutamate. D-Glutamine + H2O <=> D-Glutamate + Ammonia (R01579, EC 3.5.1.2). Catalysed by glutaminase: Vch1786_I2774.
  D-Glutamate => UDP-N-acetylmuramoyl-L-alanyl-D-glutamate. ATP + UDP-N-acetylmuramoyl-L-alanine + D-Glutamate <=> ADP + Orthophosphate + UDP-N-acetylmuramoyl-L-alanyl-D-glutamate (R02783, EC 6.3.2.9). Catalysed by UDP-N-acetylmuramoylalanine--D-glutamate ligase: murD (Vch1786_I1894).
  L-Glutamate <=> D-Glutamate (R00260, EC 5.1.1.3). Catalysed by glutamate racemase: murI (Vch1786_I2252).
  L-Serine <=> D-Serine (R00589, EC 5.1.1.10). Catalysed by amino-acid racemase: alr.
  D-Serine <=> Pyruvate. D-Serine <=> Pyruvate + Ammonia (R00221, EC 4.3.1.18). Catalysed by D-serine dehydratase: dsdA (Vch1786_II0563).
  L-Ornithine <=> D-Ornithine (R00672, EC 5.1.1.10). Catalysed by amino-acid racemase: alr.
  D-Phenylalanine => Phenylpyruvate. D-Phenylalanine + H2O + Quinone <=> Phenylpyruvate + Ammonia + Hydroquinone (R01374, EC 1.4.5.1). Catalysed by D-amino-acid dehydrogenase: dadA (Vch1786_I0292).
  L-Cysteine <=> D-Cysteine (R00903, EC 5.1.1.10). Catalysed by amino-acid racemase: alr.
  LL-2,6-Diaminoheptanedioate <=> meso-2,6-Diaminoheptanedioate (R02735, EC 5.1.1.7). Catalysed by diaminopimelate epimerase: dapF (Vch1786_I2283).
  meso-2,6-Diaminoheptanedioate => L-Lysine. meso-2,6-Diaminoheptanedioate <=> L-Lysine + CO2 (R00451, EC 4.1.1.20). Catalysed by diaminopimelate decarboxylase: lysA (Vch1786_I2284).
  L-Lysine <=> D-Lysine (R00460, EC 5.1.1.10). Catalysed by amino-acid racemase: alr.

Compounds on the reference map, across all species
Pyruvate; L-Glutamate; 2-Oxoglutarate; Oxaloacetate; Glycine; L-Alanine; L-Lysine; L-Aspartate; L-Arginine; L-Glutamine; L-Serine; L-Methionine; L-Ornithine; L-Phenylalanine; Acetaldehyde; L-Cysteine; D-Alanine; Putrescine; L-Histidine; L-Proline; Phenylpyruvate; L-Threonine; D-Glutamate; D-Aspartate; 5-Aminopentanoate; 2,5-Dioxopentanoate; D-Ornithine; N-Acetyl-L-glutamate; LL-2,6-Diaminoheptanedioate; meso-2,6-Diaminoheptanedioate; UDP-N-acetylmuramoyl-L-alanyl-D-glutamate; D-Lysine; D-Serine; D-Proline; D-Arginine; D-Cysteine; D-Glutamine; D-Threonine; D-Methionine; D-Alanyl-D-alanine; 5-Amino-2-oxopentanoic acid; Hydroxyproline; 4-Methylthio-2-oxobutanoic acid; Bacitracin; Cadaverine; D-Lombricine; 5-Oxo-D-proline; D-Phenylalanine; N-Phospho-D-lombricine; 6-Amino-2-oxohexanoate; 2-Amino-4-oxopentanoic acid; cis-4-Hydroxy-D-proline; 1-Pyrroline-2-carboxylate; 5-Guanidino-2-oxopentanoate; 5-D-Glutamyl-D-glutamyl-peptide; (2R,4S)-2,4-Diaminopentanoate; O-D-Alanyl-poly(ribitol phosphate); 1-Pyrroline-4-hydroxy-2-carboxylate; D-Alanyl-alanyl-poly(glycerolphosphate); (2R,5S)-2,5-Diaminohexanoate; N-Acetyl-D-phenylalanine; 2-Amino-5-oxohexanoate; Linatine; 2-Oxo-4-hydroxy-5-aminovalerate; Pyrrole-2-carboxylate; D-Histidine; Staphylopine; (2S)-2-Amino-4-{[(1R)-1-carboxy-2-(1H-imidazol-4-yl)ethyl]amino}butanoate; N-Acetyl-D-glutamate

Related pathways
  Glycolysis / Gluconeogenesis; Citrate cycle (TCA cycle); Alanine, aspartate and glutamate metabolism; Glycine, serine and threonine metabolism; Cysteine and methionine metabolism; Lysine biosynthesis; Lysine degradation; Arginine and proline metabolism; Histidine metabolism; Phenylalanine metabolism; Peptidoglycan biosynthesis; Pyruvate metabolism
